Cardiolipin Biosynthesis CL(i-14:0/a-13:0/18:2(9Z,11Z)/18:2(9Z,11Z)) (SMP0060830, PW061780)

Organism: Homo sapiens
Category: Disease

Summary
Cardiolipin (CL) is an important component of the inner mitochondrial membrane where it constitutes about 20% of the total lipid composition. It is essential for the optimal function of numerous enzymes that are involved in mitochondrial energy metabolism. (Wikipedia) Cardiolipin biosynthesis occurs mainly in the mitochondria, but there also exists an alternative synthesis route for CDP-diacylglycerol that takes place in the endoplasmic reticulum. This second route may supplement this pathway. All membrane-localized enzymes are coloured dark green in the image. First, dihydroxyacetone phosphate (or glycerone phosphate) from glycolysis is used by the cytosolic enzyme glycerol-3-phosphate dehydrogenase [NAD(+)] to synthesize sn-glycerol 3-phosphate. Second, the mitochondrial outer membrane enzyme glycerol-3-phosphate acyltransferase esterifies an acyl-group to the sn-1 position of sn-glycerol 3-phosphate to form 1-acyl-sn-glycerol 3-phosphate (lysophosphatidic acid or LPA). Third, the enzyme 1-acyl-sn-glycerol-3-phosphate acyltransferase converts LPA into phosphatidic acid (PA or 1,2-diacyl-sn-glycerol 3-phosphate) by esterifying an acyl-group to the sn-2 position of the glycerol backbone. PA is then transferred to the inner mitochondrial membrane to continue cardiolipin synthesis. Fourth, magnesium-dependent phosphatidate cytidylyltransferase catalyzes the conversion of PA into CDP-diacylglycerol. Fifth, CDP-diacylglycerol--glycerol-3-phosphate 3-phosphatidyltransferase synthesizes phosphatidylglycerophosphate (PGP). Sixth, phosphatidylglycerophosphatase and protein-tyrosine phosphatase dephosphorylates PGP to form phosphatidylglycerol (PG). Last, cardiolipin synthase catalyzes the synthesis of cardiolipin by transferring a phosphatidyl group from a second CDP-diacylglycerol to PG. It requires a divalent metal cation cofactor. Newly synthesized cardiolipins undergo remodeling, a process carried out by the enzyme tafazzin. A mutated tafazzin gene disrupts this post-synthetic remodeling and causes Barth syndrome (BTHS), an X-linked human disease (PMID: 16973164). BTHS patients seem to lack acyl specificity and consequently, many potential cardiolipin species can exist (PMID: 16226238).

Steps
1. NADH + Dihydroxyacetone phosphate + Hydrogen Ion => NAD + Glycerol 3-phosphate; catalyst: Glycerol-3-phosphate dehydrogenase [NAD(+)], cytoplasmic (GPD1)
2. Isotetradecanoyl-CoA + Glycerol 3-phosphate => Coenzyme A + LPA(i-14:0/0:0); catalyst: Glycerol-3-phosphate acyltransferase 1, mitochondrial (GPAM)
3. LPA(i-14:0/0:0) + Anteisotridecanoyl-CoA => Coenzyme A + PA(i-14:0/a-13:0); catalyst: 1-acyl-sn-glycerol-3-phosphate acyltransferase epsilon (AGPAT5)
4. Cytidine triphosphate + PA(i-14:0/a-13:0) => CDP-DG(i-14:0/a-13:0) + Pyrophosphate; catalyst: Phosphatidate cytidylyltransferase 2 (CDS2); EC 2.7.7.41
5. CDP-DG(i-14:0/a-13:0) + Glycerol 3-phosphate => Cytidine monophosphate + PGP(i-14:0/a-13:0); catalyst: CDP-diacylglycerol--glycerol-3-phosphate 3-phosphatidyltransferase, mitochondrial (PGS1); EC 2.7.8.5
6. Water + PGP(i-14:0/a-13:0) => PG(i-14:0/a-13:0) + Phosphate; catalyst: Phosphatidylglycerophosphatase and protein-tyrosine phosphatase 1 (PTPMT1)
7. PG(i-14:0/a-13:0) + CDP-DG(18:2(9Z,11Z)/18:2(9Z,11Z)) => Cytidine monophosphate + CL(i-14:0/a-13:0/18:2(9Z,11Z)/18:2(9Z,11Z)); catalyst: Cardiolipin synthase (CRLS1)

Linked pathways
Glycolysis via Dihydroxyacetone phosphate

Proteins
Phosphatidate cytidylyltransferase 2 (CDS2, O95674); Cardiolipin synthase (CRLS1, Q9UJA2); CDP-diacylglycerol--glycerol-3-phosphate 3-phosphatidyltransferase, mitochondrial (PGS1, Q32NB8); Glycerol-3-phosphate acyltransferase 1, mitochondrial (GPAM, Q9HCL2); Glycerol-3-phosphate dehydrogenase [NAD(+)], cytoplasmic (GPD1, P21695); Phosphatidylglycerophosphatase and protein-tyrosine phosphatase 1 (PTPMT1, Q8WUK0); 1-acyl-sn-glycerol-3-phosphate acyltransferase epsilon (AGPAT5, Q9NUQ2)

Metabolites
Anteisotridecanoyl-CoA; CDP-DG(18:2(9Z,11Z)/18:2(9Z,11Z)); CDP-DG(i-14:0/a-13:0); CL(i-14:0/a-13:0/18:2(9Z,11Z)/18:2(9Z,11Z)); Coenzyme A; Cytidine monophosphate; Cytidine triphosphate; Dihydroxyacetone phosphate; Glycerol 3-phosphate; Hydrogen Ion; Isotetradecanoyl-CoA; LPA(i-14:0/0:0); NAD; NADH; PA(i-14:0/a-13:0); PG(i-14:0/a-13:0); PGP(i-14:0/a-13:0); Phosphate; Pyrophosphate; Water

References
PMID 16678169, PMID 21173190, PMID 22409430, PMID 18238778, PMID 16460752, PMID 24549054, PMID 7772607, PMID 14702039, PMID 17974005